poly(ribitol phosphate) wall teichoic acid biosynthesis II (S. aureus) in Lactiplantibacillus plantarum WCFS1
Subsystem of LPL_RA7 (Devlin-Moyer/macaw), a genome-scale metabolic model of Lactiplantibacillus plantarum WCFS1. It holds 10 reactions and 13 genes.

- UDP-N-acetyl-alpha-D-glucosamine ⇌ UDP-N-acetyl-alpha-D-mannosamine in the system. UDP-N-acetyl glucosamine 2-epimerase;UDP-N-acetylglucosamine 2-epimerase (EC 5.1.3.14), encoded by lp_1173.
- N-acetyl-alpha-D-glucosaminyldiphospho-ditrans,octacis-undecaprenol + UDP-N-acetyl-alpha-D-mannosamine → ManNAc-GlcNAc-PP-undecaprenol + H+ + UDP in the system. UDP-N-acetylmannosamine transferase;N-acetylglucosaminyldiphosphoundecaprenol N-acetyl-beta-D-mannosaminyltransferase (EC 2.4.1.187), encoded by lp_0564.
- ManNAc-GlcNAc-PP-undecaprenol + CDP-glycerol → CMP + Gro-P-ManNAc-GlcNAc-PP-undecaprenol + H+ in the system. teichoic acid glycerol-phosphate primase (EC 2.7.8.44), encoded by lp_1977.
- (Rib-ol-P)n-(Rib-ol)-P-Gro-P-Gro-P-ManNAc-GlcNAc-PP-undecaprenol + UDP-N-acetyl-alpha-D-glucosamine → (Rib-ol-P)n-[2-(alphaGlcNac)-Rib-ol-P]-Gro-P-Gro-P-ManNAc-GlcNAc-PP-undecaprenol + H+ + UDP in the system. poly(ribitol phosphate) teichoic acid alpha-O-GlcNAc transferase (EC 2.4.1.70), encoded by lp_1299 or lp_1312 or lp_2844.
- NADPH + H+ + D-ribulose 5-phosphate → D-ribitol 5-phosphate + NADP+ in the system. ribitol-5-phosphate 1-dehydrogenase (EC 1.1.1.405), encoded by lp_1817.
- D-ribitol 5-phosphate + CTP + H+ → CDP-ribitol + diphosphate in the system. ribitol-5-phosphate cytidylyltransferase (EC 2.7.7.40), encoded by lp_1816.
- di-trans,octa-cis-undecaprenyl phosphate + UDP-N-acetyl-alpha-D-glucosamine → N-acetyl-alpha-D-glucosaminyldiphospho-ditrans,octacis-undecaprenol + UMP in the system. UDP-N-acetylglucosaminemdashundecaprenyl-phosphate N-acetylglucosaminephosphotransferase;undecaprenyl-phosphate N-acetylglucosaminyl 1-phosphate transferase (EC 2.7.8.33), encoded by lp_0730.
- CTP + sn-glycerol 3-phosphate + H+ → CDP-glycerol + diphosphate in the system. glycerol-3-phosphate cytidylyltransferase (EC 2.7.7.39), encoded by lp_0267 or lp_1248.
- ATP + D-alanine + ACP → AMP + D-Ala-DltC + diphosphate in the system. D-alanine--[D-alanyl carrier protein] ligase;D-alanine--[D-alanine carrier protein] ligase, encoded by lp_2019.
- D-Ala-DltC + L-1-PHOSPHATIDYL-GLYCEROL → 1-Phosphatidyl-2-O-D-Ala-Glycerol + ACP in the system. D-alanine carrier protein:PG D-alanyltransferase, encoded by lp_2016.